Path2Models BMID000000140918: Biosynthesis of unsaturated fatty acids
Organism: Symbiobacterium thermophilum (strain T / IAM 14863)
9 reactions and 13 genes.
The model assigns no subsystems; reactions are grouped by the KEGG pathway of their KEGG reaction, so a group may be only a fragment of its pathway. Arrows are two-way because the pipeline did not curate directions.

1. R07765, EC 1.3.1.93
   H(+) + NADH(2-) + (2E)-Octadecenoyl-[acp] <=> Octadecanoyl-[acyl-carrier protein] + NAD(+)  (intracellular)
   Genes: STH2927

2. R07764, EC 4.2.1.134
   H2O + (2E)-Octadecenoyl-[acp] <=> 3-Hydroxyoctadecanoyl-[acp]  (intracellular)
   Genes: STH117

3. R07763, EC 1.1.1.100
   H(+) + 3-Oxostearoyl-[acp] + NADPH <=> 3-Hydroxyoctadecanoyl-[acp] + NADP(+)  (intracellular)
   Genes: STH1451 or STH1990 or STH577 or STH805 or STH968

4. R07759, EC 1.1.1.-, 1.1.1.211, 1.1.1.330
   H(+) + 3-oxooctadecanoyl-CoA(4-) + NADPH <=> 3-hydroxyoctadecanoyl-CoA(4-) + NADP(+)  (intracellular)
   Genes: STH1451 or STH1990 or STH577 or STH805 or STH968

5. R07760, EC 4.2.1.-, 4.2.1.134, 4.2.1.17, 4.2.1.74
   H2O + trans-2-octadecenoyl-CoA(4-) <=> 3-hydroxyoctadecanoyl-CoA(4-)  (intracellular)

6. R07762, EC 2.3.1.179, 2.3.1.199, 2.3.1.41
   CO(2) + 3-Oxostearoyl-[acp] + holo-[acyl-carrier protein] <=> carboxyacetyl-[acyl-carrier protein] + palmitoyl-[acyl-carrier protein]  (intracellular)
   Genes: STH960

7. Oleoyl-CoA hydrolase, EC 3.1.2.-, 3.1.2.2, 3.1.2.20
   H2O + oleoyl-CoA(4-) <=> H(+) + CoA + oleate  (intracellular)
   Genes: STH1021

8. Stearoyl-CoA hydrolase, EC 3.1.2.2, 3.1.2.20
   H2O + stearoyl-CoA(4-) <=> H(+) + CoA + stearate  (intracellular)
   Genes: STH1021

9. Palmitoyl-CoA hydrolase, EC 3.1.2.2, 3.1.2.22
   H2O + palmitoyl-CoA <=> H(+) + palmitate + CoA  (intracellular)
   Genes: STH1021 or STH3016 or STH619 or STH704 or MetaCyc_GJMM_1946_MONOMER

Genes: STH2927, STH117, STH960, STH1451, STH1990, STH577, STH805, STH968, STH1021, STH3016, STH619, STH704, MetaCyc_GJMM_1946_MONOMER